starting_model (opencobra/cobratoolbox): CYP Metabolism
Organism: Homo sapiens
15 reactions and 16 genes.

1. 4-Nitrophenol Sulfotransferase (4NPHSULT)
   3'-Phosphoadenylyl sulfate + 4-nitrophenolate => H+ + Adenosine 3',5'-bisphosphate + 4-Nitrophenyl sulfate  (cytosol)
   Genes: (SULT1A2) or (SULT1A1) or (SULT1A2) or (SULT1A3) or (SULT1A1) or (SULT1A3) or (SULT1A1) or (SULT1A1) or (SULT1A3) or (SULT1A1)

2. Fatty acid omega-hydroxylase (FAH1)
   O2 + H+ + NADPH + Dodecanoate (n-C12:0) => H2O + NADP+ + omega hydroxy dodecanoate (n-C12:0)  (cytosol)
   Genes: CYP4A11

3. Fatty acid omega-hydroxylase (FAH2)
   O2 + H+ + NADPH + tetradecanoate (n-C14:0) => H2O + NADP+ + omega hydroxy tetradecanoate (n-C14:0)  (cytosol)
   Genes: CYP4A11

4. Fatty acid omega-hydroxylase (FAH3), EC 1.14.13.
   O2 + H+ + NADPH + Hexadecanoate (n-C16:0) => H2O + NADP+ + omega hydroxy hexadecanoate (n-C16:0)  (cytosol)
   Genes: CYP4A11

5. Cytochrome P450 2A6 (P4502A6)
   O2 + H+ + NADPH + Coumarin; 2H-1-Benzopyran-2-one => H2O + NADP+ + umbelliferone  (cytosol)
   Genes: (CYP2A13) or (CYP2A6)

6. Cytochrome P450 2C18 (P4502C18)
   0.5 O2 + H+ + NADPH + antipyrine => NADP+ + Methanol + demethylated antipyrine  (cytosol)
   Genes: CYP2C18

7. Cytochrome P450 2C19 (P4502C19)
   O2 + H+ + NADPH + Omeprazole c => H2O + NADP+ + 5 hydroxy omeprazole  (cytosol)
   Genes: CYP2C19

8. Cytochrome P450 2C8 (P4502C8)
   O2 + H+ + NADPH + paclitaxel => H2O + NADP+ + 6 alpha hydroxy taxol/ 6 alpha hydroxy paclitaxel  (cytosol)
   Genes: (CYP2C8) or (CYP2C8)

9. Cytochrome P450 2C9 (P4502C9)
   O2 + H+ + NADPH + Tolbutamide c => H2O + NADP+ + 4 hydroxy tolbutamide  (cytosol)
   Genes: CYP2C9

10. Cytochrome P450 2D6 (P4502D6)
   O2 + H+ + NADPH + Debrisoquine c => H2O + NADP+ + 4 hydroxy debrisoquine  (cytosol)
   Genes: CYP2D6

11. Cytochrome P450 2E1 (P4502E1)
   O2 + H+ + NADPH + 4-nitrophenolate => H2O + 2-hydroxy-4-nitrophenolate + NADP+  (cytosol)
   Genes: CYP2E1

12. Cytochrome P450 2F1 (P4502F1)
   O2 + H+ + NADPH + naphthalene => H2O + NADP+ + naphthalene epoxide  (cytosol)
   Genes: CYP2F1

13. Cytochrome P450 3A4 (P4503A4)
   O2 + H+ + NADPH + Nifedipine c => H2O + NADP+ + hydroxy nifedipine  (cytosol)
   Genes: CYP3A4

14. Cytochrome P450 3A5 (P4503A5)
   O2 + H+ + NADPH + aflatoxin B1 => H2O + NADP+ + aflatoxin B1 exo-8,9-epoxide  (cytosol)
   Genes: CYP3A5

15. Cytochrome p450 4F12/4F2 (P4504F123r)
   O2 + H+ + NADPH + Ebastine c => H2O + NADP+ + hydroxylated ebastine  (endoplasmic reticulum)
   Genes: CYP4F12

Genes: SULT1A2, SULT1A1, SULT1A3, CYP4A11, CYP2A13, CYP2A6, CYP2C18, CYP2C19, CYP2C8, CYP2C9, CYP2D6, CYP2E1, CYP2F1, CYP3A4, CYP3A5, CYP4F12